Cardiolipin Biosynthesis CL(a-13:0/i-15:0/i-24:0/18:2(9Z,11Z)) (SMP0046527, PW047433)

Organism: Homo sapiens
Category: Disease

Description:
Cardiolipin (CL) is an important component of the inner mitochondrial membrane where it constitutes about 20% of the total lipid composition. It is essential for the optimal function of numerous enzymes that are involved in mitochondrial energy metabolism. (Wikipedia) Cardiolipin biosynthesis occurs mainly in the mitochondria, but there also exists an alternative synthesis route for CDP-diacylglycerol that takes place in the endoplasmic reticulum. This second route may supplement this pathway. All membrane-localized enzymes are coloured dark green in the image. First, dihydroxyacetone phosphate (or glycerone phosphate) from glycolysis is used by the cytosolic enzyme glycerol-3-phosphate dehydrogenase [NAD(+)] to synthesize sn-glycerol 3-phosphate. Second, the mitochondrial outer membrane enzyme glycerol-3-phosphate acyltransferase esterifies an acyl-group to the sn-1 position of sn-glycerol 3-phosphate to form 1-acyl-sn-glycerol 3-phosphate (lysophosphatidic acid or LPA). Third, the enzyme 1-acyl-sn-glycerol-3-phosphate acyltransferase converts LPA into phosphatidic acid (PA or 1,2-diacyl-sn-glycerol 3-phosphate) by esterifying an acyl-group to the sn-2 position of the glycerol backbone. PA is then transferred to the inner mitochondrial membrane to continue cardiolipin synthesis. Fourth, magnesium-dependent phosphatidate cytidylyltransferase catalyzes the conversion of PA into CDP-diacylglycerol. Fifth, CDP-diacylglycerol--glycerol-3-phosphate 3-phosphatidyltransferase synthesizes phosphatidylglycerophosphate (PGP). Sixth, phosphatidylglycerophosphatase and protein-tyrosine phosphatase dephosphorylates PGP to form phosphatidylglycerol (PG). Last, cardiolipin synthase catalyzes the synthesis of cardiolipin by transferring a phosphatidyl group from a second CDP-diacylglycerol to PG. It requires a divalent metal cation cofactor. Newly synthesized cardiolipins undergo remodeling, a process carried out by the enzyme tafazzin. A mutated tafazzin gene disrupts this post-synthetic remodeling and causes Barth syndrome (BTHS), an X-linked human disease (PMID: 16973164). BTHS patients seem to lack acyl specificity and consequently, many potential cardiolipin species can exist (PMID: 16226238).

Steps:
1. NADH + Dihydroxyacetone phosphate + Hydrogen Ion => NAD + Glycerol 3-phosphate; enzyme: Glycerol-3-phosphate dehydrogenase [NAD(+)], cytoplasmic (GPD1)
2. Anteisotridecanoyl-CoA + Glycerol 3-phosphate => Coenzyme A + LPA(a-13:0/0:0); enzyme: Glycerol-3-phosphate acyltransferase 1, mitochondrial (GPAM)
3. Isopentadecanoyl-CoA + LPA(a-13:0/0:0) => Coenzyme A + PA(a-13:0/i-15:0); enzyme: 1-acyl-sn-glycerol-3-phosphate acyltransferase epsilon (AGPAT5)
4. Cytidine triphosphate + PA(a-13:0/i-15:0) => CDP-DG(a-13:0/i-15:0) + Pyrophosphate; enzyme: Phosphatidate cytidylyltransferase 2 (CDS2); EC 2.7.7.41
5. CDP-DG(a-13:0/i-15:0) + Glycerol 3-phosphate => Cytidine monophosphate + PGP(a-13:0/i-15:0); enzyme: CDP-diacylglycerol--glycerol-3-phosphate 3-phosphatidyltransferase, mitochondrial (PGS1); EC 2.7.8.5
6. Water + PGP(a-13:0/i-15:0) => PG(a-13:0/i-15:0) + Phosphate; enzyme: Phosphatidylglycerophosphatase and protein-tyrosine phosphatase 1 (PTPMT1)
7. CDP-DG(i-24:0/18:2(9Z,11Z)) + PG(a-13:0/i-15:0) => Cytidine monophosphate + CL(a-13:0/i-15:0/i-24:0/18:2(9Z,11Z)); enzyme: Cardiolipin synthase (CRLS1)

Linked pathways:
Glycolysis via Dihydroxyacetone phosphate

Proteins:
Phosphatidate cytidylyltransferase 2 (CDS2, O95674); Cardiolipin synthase (CRLS1, Q9UJA2); CDP-diacylglycerol--glycerol-3-phosphate 3-phosphatidyltransferase, mitochondrial (PGS1, Q32NB8); Glycerol-3-phosphate acyltransferase 1, mitochondrial (GPAM, Q9HCL2); Glycerol-3-phosphate dehydrogenase [NAD(+)], cytoplasmic (GPD1, P21695); Phosphatidylglycerophosphatase and protein-tyrosine phosphatase 1 (PTPMT1, Q8WUK0); 1-acyl-sn-glycerol-3-phosphate acyltransferase epsilon (AGPAT5, Q9NUQ2)

Metabolites:
Anteisotridecanoyl-CoA; CDP-DG(a-13:0/i-15:0); CDP-DG(i-24:0/18:2(9Z,11Z)); CL(a-13:0/i-15:0/i-24:0/18:2(9Z,11Z)); Coenzyme A; Cytidine monophosphate; Cytidine triphosphate; Dihydroxyacetone phosphate; Glycerol 3-phosphate; Hydrogen Ion; Isopentadecanoyl-CoA; LPA(a-13:0/0:0); NAD; NADH; PA(a-13:0/i-15:0); PG(a-13:0/i-15:0); PGP(a-13:0/i-15:0); Phosphate; Pyrophosphate; Water

References:
PMID 16678169, PMID 21173190, PMID 22409430, PMID 18238778, PMID 16460752, PMID 24549054, PMID 7772607, PMID 14702039, PMID 17974005